One subsystem of L_lactis_3A (DriesClose/Validation-PaRMMoSaHN), a genome-scale metabolic model of an organism or community that the file does not name: 3 reactions and 2 genes.

1. 2-deoxy-D-ribose-5-phosphate acetaldehyde-lyase (D-glyceraldehyde-3-phosphate-forming), EC 4.1.2.4
   deoxyribose-5-phosphate ⇌ Acetaldehyde + Glyceraldehyde3-phosphate  (cytosol)
   Genes: EABAIN_07425

2. acetaldehyde:NAD+ oxidoreductase (CoA-acetylating), EC 1.2.1.10
   NAD + CoA + Acetaldehyde ⇌ H+ + NADH + Acetyl-CoA  (cytosol)
   Genes: EABAIN_11850

3. butanal:NAD+ oxidoreductase (CoA-acylating), EC 1.2.1.10
   NAD + CoA + Butanal ⇌ H+ + NADH + Butyryl-CoA  (cytosol)
   Genes: EABAIN_11850

Genes: EABAIN_11850, EABAIN_07425

Subsystem: 2-deoxy-D-ribose degradation I